Path2Models BMID000000142676: Peptidoglycan biosynthesis
Organism: Thermus oshimai JL-2
14 reactions and 10 genes.
The model assigns no subsystems; reactions are grouped by the KEGG pathway of their KEGG reaction, so a group may be only a fragment of its pathway. Arrows are two-way because the pipeline did not curate directions.

reaction | equation | compartment | EC | gene rule | PMID
UDP-N-acetylmuramoyl-L-alanyl-D-glutamyl-meso-2,6-diaminoheptanedioate:D-alanyl-D-alanine ligase(ADP-forming) | H(+) + UDP-N-acetylmuramoyl-L-alanyl-D-glutamyl-6-carboxy-L-lysyl-D-alanyl-D-alanine + ADP + phosphate <-> UDP-N-acetylmuramoyl-L-alanyl-D-gamma-glutamyl-meso-2,6-diaminoheptanedioate(4-) + ATP + D-alanyl-D-alanine | intracellular | 6.3.2.10, 6.3.2.15 | THEOS_RS05590 [Theos_1122] | -
D-alanine:D-alanine ligase (ADP-forming) | H(+) + D-alanyl-D-alanine + ADP + phosphate <-> 2 D-alanine zwitterion + ATP | intracellular | 6.3.2.4 | ddl [Theos_0658] | -
UDP-N-acetylmuramoyl-L-alanyl-D-glutamyl-L-lysine:alanyl-D-alanine ligase (ADP-forming) | H(+) + ADP + UDP-N-acetyl-alpha-D-muramoyl-L-alanyl-gamma-D-glutamyl-L-lysyl-D-alanyl-D-alanine + phosphate <-> ATP + D-alanyl-D-alanine + UDP-N-acetylmuramoyl-L-alanyl-D-gamma-glutamyl-L-lysine(3-) | intracellular | 6.3.2.10 | THEOS_RS05590 [Theos_1122] | -
UDP-N-acetylmuramoyl-L-alanyl-D-glutamate:(L)-meso-2,6-diaminoheptanedioate gamma-ligase (ADP-forming) | H(+) + UDP-N-acetylmuramoyl-L-alanyl-D-gamma-glutamyl-meso-2,6-diaminoheptanedioate(4-) + ADP + phosphate <-> ATP + meso-2,6-diaminopimelic acid dizwitterion + UDP-N-acetylmuramoyl-L-alanyl-D-glutamate(4-) | intracellular | 6.3.2.13 | THEOS_RS08510 [Theos_1717] | -
UDP-N-acetylmuramoyl-L-alanine:D-glutamate ligase(ADP-forming) | H(+) + ADP + phosphate + UDP-N-acetylmuramoyl-L-alanyl-D-glutamate(4-) <-> UDP-N-acetylmuramoyl-L-alaninate(3-) + ATP + D-glutamate | intracellular | 6.3.2.9 | THEOS_RS05605 [Theos_1125] | -
UDP-N-acetylmuramate:L-alanine ligase (ADP-forming) | H(+) + UDP-N-acetylmuramoyl-L-alaninate(3-) + ADP + phosphate <-> ATP + L-alanine zwitterion + UDP-N-acetyl-alpha-D-muramate | intracellular | 6.3.2.8 | murC [Theos_1128] | -
UDP-N-acetylmuramate:NADP+ oxidoreductase | H(+) + NADH(2-) + UDP-N-acetyl-3-O-(1-carboxylatovinyl)-alpha-D-glucosamine <-> UDP-N-acetyl-alpha-D-muramate + NAD(+) | intracellular | 1.1.1.158 | THEOS_RS05625 [Theos_1129] | -
UDP-N-acetylmuramate:NADP+ oxidoreductase | H(+) + UDP-N-acetyl-3-O-(1-carboxylatovinyl)-alpha-D-glucosamine + NADPH <-> NADP(+) + UDP-N-acetyl-alpha-D-muramate | intracellular | 1.1.1.158 | THEOS_RS05625 [Theos_1129] | -
undecaprenyl-diphosphate phosphohydrolase | H2O + Undecaprenyl diphosphate <-> H(+) + ditrans,octacis-undecaprenyl phosphate + phosphate | intracellular | 3.6.1.27 | THEOS_RS10265 [Theos_2071] | -
UDPMurAc(oyl-L-Ala-D-gamma-Glu-L-Lys-D-Ala-D-Ala):undecaprenyl-phosphate phospho-N-acetylmuramoyl-pentapeptide-transferase | undecaprenyldiphosphonato-N-acetylmuramoyl-L-alanyl-D-gamma-glutamyl-L-lysyl-D-alanyl-D-alanine + UMP(2-) <-> UDP-N-acetyl-alpha-D-muramoyl-L-alanyl-gamma-D-glutamyl-L-lysyl-D-alanyl-D-alanine + ditrans,octacis-undecaprenyl phosphate | intracellular | 2.7.8.13 | THEOS_RS05600 [Theos_1124] | -
UDP-N-acetylmuramoyl-L-alanyl-gamma-D-glutamyl-meso-2,6-diaminopimeloyl-D-alanyl-D-alanine:undecaprenyl-phosphate phospho-N-acetylmuramoyl-pentapeptide-transferase | UDP-N-acetylmuramoyl-L-alanyl-D-glutamyl-6-carboxy-L-lysyl-D-alanyl-D-alanine + ditrans,octacis-undecaprenyl phosphate <-> N-acetylmuramoyl-L-alanyl-D-glutamyl-meso-2,6-diaminopimelyl-D-alanyl-D-alanine-diphosphoundecaprenol + UMP(2-) | intracellular | 2.7.8.13 | THEOS_RS05600 [Theos_1124] | -
UDP-N-acetyl-D-glucosamine:undecaprenyl-diphospho-N-acetylmuramoyl-L-alanyl-gamma-D-glutamyl-meso-2,6-diaminopimeloyl-D-alanyl-D-alanine 4-beta-N-acetylglucosaminlytransferase | H(+) + N-acetylmuramoyl-L-alanyl-D-glutamyl-meso-2,6-diaminopimelyl-D-alanyl-D-alanine-diphosphoundecaprenyl-N-acetylglucosamine + UDP <-> N-acetylmuramoyl-L-alanyl-D-glutamyl-meso-2,6-diaminopimelyl-D-alanyl-D-alanine-diphosphoundecaprenol + UDP-N-acetyl-alpha-D-glucosamine(2-) | intracellular | 2.4.1.227 | THEOS_RS05615 [Theos_1127] | -
Phosphoenolpyruvate:UDP-N-acetyl-D-glucosamine 1-carboxyvinyl-transferase | UDP-N-acetyl-alpha-D-glucosamine(2-) + phosphoenolpyruvate <-> UDP-N-acetyl-3-O-(1-carboxylatovinyl)-alpha-D-glucosamine + phosphate | intracellular | 2.5.1.7 | murA [Theos_0225] | -
UDP-N-acetyl-D-glucosamine:N-acetyl-alpha-D-muramyl(oyl-L-Ala-gamma-D-Glu-L-Lys-D-Ala-D-Ala)-diphosphoundecaprenol 4-beta-N-acetylglucosaminlytransferase | H(+) + undecaprenyldiphosphonato-N-acetyl-(N-acetylglucosaminyl)muramoyl-L-alanyl-gamma-D-glutamyl-L-lysyl-D-alanyl-D-alanine + UDP <-> undecaprenyldiphosphonato-N-acetylmuramoyl-L-alanyl-D-gamma-glutamyl-L-lysyl-D-alanyl-D-alanine + UDP-N-acetyl-alpha-D-glucosamine(2-) | intracellular | 2.4.1.227 | THEOS_RS05615 [Theos_1127] | -

Genes: THEOS_RS05590, THEOS_RS08510, murC, THEOS_RS05605, ddl, murA, THEOS_RS05625, THEOS_RS10265, THEOS_RS05615, THEOS_RS05600